# Cardiolipin Biosynthesis CL(i-14:0/20:0/a-25:0/a-25:0) (PW334942)

Organism: Mus musculus
Category: Metabolic
Propagated by homology from PW248065

## Summary
Cardiolipin (CL) is an important component of the inner mitochondrial membrane where it constitutes about 20% of the total lipid composition. It is essential for the optimal function of numerous enzymes that are involved in mitochondrial energy metabolism (Wikipedia). Cardiolipin biosynthesis occurs mainly in the mitochondria, but there also exists an alternative synthesis route for CDP-diacylglycerol that takes place in the endoplasmic reticulum. This second route may supplement this pathway. All membrane-localized enzymes are coloured dark green in the image. First, dihydroxyacetone phosphate (or glycerone phosphate) from glycolysis is used by the cytosolic enzyme glycerol-3-phosphate dehydrogenase [NAD(+)] to synthesize sn-glycerol 3-phosphate. Second, the mitochondrial outer membrane enzyme glycerol-3-phosphate acyltransferase esterifies an acyl-group to the sn-1 position of sn-glycerol 3-phosphate to form 1-acyl-sn-glycerol 3-phosphate (lysophosphatidic acid or LPA). Third, the enzyme 1-acyl-sn-glycerol-3-phosphate acyltransferase converts LPA into phosphatidic acid (PA or 1,2-diacyl-sn-glycerol 3-phosphate) by esterifying an acyl-group to the sn-2 position of the glycerol backbone. PA is then transferred to the inner mitochondrial membrane to continue cardiolipin synthesis. Fourth, magnesium-dependent phosphatidate cytidylyltransferase catalyzes the conversion of PA into CDP-diacylglycerol. Fifth, CDP-diacylglycerol--glycerol-3-phosphate 3-phosphatidyltransferase synthesizes phosphatidylglycerophosphate (PGP). Sixth, phosphatidylglycerophosphatase and protein-tyrosine phosphatase dephosphorylates PGP to form phosphatidylglycerol (PG). Last, cardiolipin synthase catalyzes the synthesis of cardiolipin by transferring a phosphatidyl group from a second CDP-diacylglycerol to PG. It requires a divalent metal cation cofactor.

## Reactions among these elements
1. Dihydroxyacetone phosphate + NADH => Glycerol 3-phosphate + NAD; enzyme: Glycerol-3-phosphate dehydrogenase [NAD(+)], cytoplasmic (Gpd1)
2. Isotetradecanoyl-CoA + Glycerol 3-phosphate => Coenzyme A + LysoPA(i-14:0/0:0); enzyme: Glycerol-3-phosphate acyltransferase

## Proteins
Glycerol-3-phosphate dehydrogenase [NAD(+)], cytoplasmic (Gpd1, P13707); Glycerol-3-phosphate dehydrogenase [NAD(+)], cytoplasmic (Gpd1, Q5DTS5); 1-Acyl-sn-glycerol-3-phosphate acyltransferase epsilon (Agpat5, Q9D1E8); 1-acyl-sn-glycerol-3-phosphate acyltransferase epsilon (Agpat5, Q8CGN6); Phosphatidate cytidylyltransferase 2 (Cds2, Q99L43); Phosphatidate cytidylyltransferase 2 (Cds2, Q6NSU1); CDP-diacylglycerol--glycerol-3-phosphate 3-phosphatidyltransferase, mitochondrial (Pgs1, Q8BHF7); CDP-diacylglycerol--glycerol-3-phosphate 3-phosphatidyltransferase, mitochondrial (Pgs1, Q8R4R7); Phosphatidylglycerophosphatase and protein-tyrosine phosphatase 1 (Ptpmt1, Q66GT5); Phosphatidylglycerophosphatase and protein-tyrosine phosphatase 1 (Ptpmt1, Q9D622); Glycerol-3-phosphate acyltransferase; Cardiolipin synthase

## Genes in the diagram
Gpam, Crls1

## Metabolites
CDP-DG(a-25:0/a-25:0); Coenzyme A; Cytidine monophosphate; Cytidine triphosphate; Dihydroxyacetone phosphate; Eicosanoyl-CoA; Glycerol 3-phosphate; Hydrogen Ion; Isotetradecanoyl-CoA; LysoPA(i-14:0/0:0); NAD; NADH; PG(16:0/16:0); Phosphate; Pyrophosphate; Water